Pichia pastoris (DTUBiobuilder-2021/Pheast): Histidine metabolism
Organism: Komagataella pastoris
16 reactions and 8 genes.

1. S-Adenosyl-L-methionine:[myelin-basic-protein]-arginine Nw-methyltransferase
   S-Adenosyl-L-methionine_C15H22N6O5S + [Myeline basic protein] L-arginine_C7H13N5O2R2 → S-Adenosyl-L-homocysteine_C14H20N6O5S + [Myeline basic protein] N(omega)-methyl-L-arginine_C8H15N5O2R2  (cytosol)
   Genes: PAS_chr1-3_0033

2. 1-(5-phospho-D-ribosyl)-ATP:diphosphate
   ATP_C10H16N5O13P3 + 5-Phospho-alpha-D-ribose 1-diphosphate_C5H13O14P3 → Diphosphate_P2H4O7 + 1-(5-Phospho-D-ribosyl)-ATP_C15H25N5O20P4  (cytosol)
   Genes: PAS_chr1-4_0234

3. Phosphoribosyl-ATP pyrophosphohydrolase
   H2O_H2O + 1-(5-Phospho-D-ribosyl)-ATP_C15H25N5O20P4 → Diphosphate_P2H4O7 + Phosphoribosyl-AMP_C15H23N5O14P2  (cytosol)
   Genes: PAS_chr1-4_0160

4. 1-(5-phospho-D-ribosyl)-AMP 1,6-hydrolase
   H2O_H2O + Phosphoribosyl-AMP_C15H23N5O14P2 → 5-(5-Phospho-D-ribosylaminoformimino)-1-(5-phosphoribosyl)- imidazole-4-carboxamide_C15H25N5O15P2  (cytosol)
   Genes: PAS_chr1-4_0160

5. N-(5'-Phospho-D-ribosylformimino)-5-amino-1-(5''-phospho-D-ribosyl)-4-imidazolecarboxamide ketol-isomerase
   5-(5-Phospho-D-ribosylaminoformimino)-1-(5-phosphoribosyl)- imidazole-4-carboxamide_C15H25N5O15P2 → N-(5'-Phospho-D-1'-ribulosylformimino)-5-amino-1-(5''-phospho-D- ribosyl)-4-imidazolecarboxamide_C15H25N5O15P2  (cytosol)
   Genes: PAS_chr4_0343

6. Glutamine amidotransferase
   L-Glutamine_C5H10N2O3 + N-(5'-Phospho-D-1'-ribulosylformimino)-5-amino-1-(5''-phospho-D- ribosyl)-4-imidazolecarboxamide_C15H25N5O15P2 → L-Glutamate_C5H9NO4 + 1-(5'-Phosphoribosyl)-5-amino-4-imidazolecarboxamide_C9H15N4O8P + D-erythro-1-(Imidazol-4-yl)glycerol 3-phosphate_C6H11N2O6P  (cytosol)
   Genes: PAS_chr4_0703

7. 5-Formiminotetrahydrofolate:L-glutamate N-formiminotransferase
   L-Glutamate_C5H9NO4 + 5-Formiminotetrahydrofolate_C20H24N8O6 ⇌ Tetrahydrofolate_C19H23N7O6 + N-Formimino-L-glutamate_C6H10N2O4  (cytosol)

8. 5-Amino-2-oxopentanoate:2-oxoglutarate aminotransferase
   L-Glutamate_C5H9NO4 + 3-(Imidazol-4-yl)-2-oxopropyl phosphate_C6H9N2O5P → 2-Oxoglutarate_C5H6O5 + L-Histidinol phosphate_C6H12N3O4P  (cytosol)
   Genes: PAS_chr2-1_0684

9. L-Histidinol-phosphate phosphohydrolase
   H2O_H2O + L-Histidinol phosphate_C6H12N3O4P → Orthophosphate_H3PO4 + L-Histidinol_C6H11N3O  (cytosol)
   Genes: PAS_chr1-1_0397

10. L-Histidinol:NAD+ oxidoreductase
   NAD+_C21H28N7O14P2 + L-Histidinol_C6H11N3O → NADH_C21H29N7O14P2 + H+_H + L-Histidinal_C6H9N3O  (cytosol)
   Genes: PAS_chr1-4_0160

11. 5-Formiminotetrahydrofolate ammonia-lyase (cyclizing)
   H+_H + 5-Formiminotetrahydrofolate_C20H24N8O6 ⇌ NH3_NH3 + 5,10-Methenyltetrahydrofolate_C20H22N7O6  (cytosol)

12. L-Histidinal:NAD+ oxidoreductase
   H2O_H2O + NAD+_C21H28N7O14P2 + L-Histidinal_C6H9N3O → NADH_C21H29N7O14P2 + H+_H + L-Histidine_C6H9N3O2  (cytosol)
   Genes: PAS_chr1-4_0160

13. histidine ammonia-lyase
   L-Histidine_C6H9N3O2 → NH3_NH3 + Urocanate_C6H6N2O2  (cytosol)

14. 4,5-Dihydro-4-oxo-5-imidazolepropanoate hydro-lyase
   H2O_H2O + Urocanate_C6H6N2O2 → 4-Imidazolone-5-propanoate_C6H8N2O3  (cytosol)

15. 4-imidazolone-5-propanoate amidohydrolase
   H2O_H2O + 4-Imidazolone-5-propanoate_C6H8N2O3 → N-Formimino-L-glutamate_C6H10N2O4  (cytosol)

16. D-erythro-1-(Imidazol-4-yl)glycerol 3-phosphate hydro-lyase
   D-erythro-1-(Imidazol-4-yl)glycerol 3-phosphate_C6H11N2O6P → H2O_H2O + 3-(Imidazol-4-yl)-2-oxopropyl phosphate_C6H9N2O5P  (cytosol)
   Genes: PAS_chr3_0788

Genes: PAS_chr1-4_0160, PAS_chr1-3_0033, PAS_chr4_0703, PAS_chr1-4_0234, PAS_chr2-1_0684, PAS_chr1-1_0397, PAS_chr3_0788, PAS_chr4_0343